One subsystem of AGORA2 Streptococcus oralis SK100, a genome-scale metabolic model of Streptococcus oralis SK100, version 2.01: 8 reactions and 12 genes.

- 2-Hydroxybutyrate + Nicotinamide adenine dinucleotide <-> 2-Oxobutanoate + proton + Nicotinamide adenine dinucleotide - reduced in the cytosol. 2-Hydroxybutyrate:NAD+ Oxidoreductase (EC 1.1.1.27), encoded by HMPREF1114_RS04740 or WP_000204722.1. Rhea 36374; KEGG R01000; MetaNetX MNXR94796.
- 2-Oxobutanoate + Coenzyme A -> Formate + Propanoyl-CoA in the cytosol. 2-Oxobutanoate formate lyase (EC 2.3.1.54), encoded by HMPREF1114_RS09120. MetaNetX MNXR3938.
- hydrogenphosphate + Propanoyl-CoA -> Coenzyme A + Propanoyl phosphate in the cytosol. Phosphate acetyltransferase (EC 2.3.1.8), encoded by HMPREF1114_RS05165 or WP_000451566.1. MetaNetX MNXR4501.
- ADP + Propanoyl phosphate <-> ATP + Propionate in the cytosol. Propionate kinase (EC 2.7.2.1), encoded by HMPREF1114_RS02695 or WP_000167800.1. MetaNetX MNXR4375.
- (S)-methylmalonyl-CoA(5-) + Pyruvate <-> Oxaloacetate + Propanoyl-CoA in the cytosol. S 2 Methyl 3 oxopropanoyl CoA pyruvate carboxyltransferase, encoded by HMPREF1114_RS03335 or WP_001293847.1. MetaNetX MNXR84576.
- Malonyl-CoA + Pyruvate <-> Acetyl-CoA + Oxaloacetate in the cytosol. Malonyl CoA pyruvate carboxytransferase, encoded by WP_001293847.1 or HMPREF1114_RS03335. MetaNetX MNXR14578.
- ATP + proton + Isobutyrate, 2-Methylpropanoate <-> 2-Methylpropanoyl phosphate + ADP in the cytosol. ATP:branched-chain-fatty-acid 1-phosphotransferase, encoded by WP_000869631.1.
- Coenzyme A + 3-oxopropanoate + Nicotinamide adenine dinucleotide phosphate <-> proton + Malonyl-CoA + Nicotinamide adenine dinucleotide phosphate - reduced in the cytosol. 3-Oxopropanoate:NADP+ oxidoreductase (decarboxylating, CoA-acetylating), encoded by WP_000542482.1 or HMPREF1114_RS05655. MetaNetX MNXR8994.

Subsystem: Propanoate metabolism